AGORA2 Streptococcus agalactiae GB00543: Cholesterol metabolism
Organism: Streptococcus agalactiae GB00543
4 reactions and 3 genes.

1. Dimethylallyltranstransferase, EC 2.5.1.1
   Dimethylallyl diphosphate + Isopentenyl diphosphate => Geranyl diphosphate + Diphosphate  (cytosol)
   Genes: unknown genes and SAG0326_RS114130

2. Geranyltranstransferase, EC 2.5.1.10
   Geranyl diphosphate + Isopentenyl diphosphate => Farnesyl diphosphate + Diphosphate  (cytosol)
   Genes: unknown genes and SAG0326_RS114130) or SAG0326_RS114130

3. Farnesyltranstransferase, EC 2.5.1.29
   Farnesyl diphosphate + Isopentenyl diphosphate => 2-trans,6-trans,10-trans-geranylgeranyl diphosphate(3-) + Diphosphate  (cytosol)
   Genes: SAG0326_RS117330

4. Farnesyltranstransferase (Trans, Trans, Cis-Geranylgeranyl Diphosphate-Generating), EC 2.5.1.-
   Farnesyl diphosphate + Isopentenyl diphosphate => Diphosphate + trans,trans,cis-Geranylgeranyl diphosphate  (cytosol)
   Genes: SAG0326_RS120600

Genes: SAG0326_RS114130, SAG0326_RS117330, SAG0326_RS120600